90062.4 (emmamglass/PATHGENN): beta-Alanine metabolism
Organism: Leptospira interrogans serovar Icterohaemorrhagiae
5 reactions and 18 genes.
The model file names no subsystems; reactions are grouped by the subsystem or pathway that their identifiers have in BiGG, VMH, KEGG or MetaCyc, so a group may be only a fragment of its pathway.
The model names genes by KEGG entries, such as lic:LIC_12074. These are probably homologs, not this organism's own genes.

1. L-Aspartate 1-Carboxy-Lyase (Beta-Alanine-Forming), EC 4.1.1.11, 4.1.1.15
   L-Aspartate + H+ → beta-Alanine + CO2  (cytosol)
   Genes: lic:LIC_12074

2. 3-aminopropanal:NAD+ oxidoreductase, EC 1.2.1.-, 1.2.1.19, 1.2.1.3
   3-Aminopropanal + H2O + NAD ⇌ NADH + 2 H+ + beta-Alanine  (cytosol)
   Genes: lic:LIC_12761 or sld:T261_0279

3. Pantoate:Beta-Alanine Ligase (Amp-Forming), EC 6.3.2.1
   ATP + beta-Alanine + Pantoate → PPi + AMP + 2 H+ + PAN  (cytosol)
   Genes: lis:LIL_11577

4. 3-Hydroxypropionyl-CoA hydro-lyase, EC 4.2.1.116, 4.2.1.17
   3-Hydroxypropanoyl-CoA ⇌ H2O + Acrylyl-CoA  (cytosol)
   Genes: lie:LIF_A2699 or lis:LIL_10573 or lil:LA_1032

5. Propanoyl-Coa:(Acceptor) 2,3-Oxidoreductase, EC 1.3.99.3
   Acrylyl-CoA + FADH2 → FAD + Propionyl-CoA  (cytosol)
   Genes: lil:LA_1930 or lkm:EFP84_15395 or lil:LA_3363 or lic:LIC_11350 or lic:LIC_12551 or sfla:SPHFLASMR4Y_01522 or bsed:DN745_03645 or lic:LIC_13281 or lkm:EFP84_03675 or lil:LA_3627 or laj:A0128_11770

Genes: lil:LA_1930, lkm:EFP84_15395, lil:LA_3363, lic:LIC_11350, lic:LIC_12551, sfla:SPHFLASMR4Y_01522, bsed:DN745_03645, lic:LIC_13281, lkm:EFP84_03675, lil:LA_3627, laj:A0128_11770, lic:LIC_12074, lie:LIF_A2699, lis:LIL_10573, lil:LA_1032, lic:LIC_12761, sld:T261_0279, lis:LIL_11577